Escherichia_albertii_Metacyc (JunGeng/Microbiota-D3): TCA cycle IV (2-oxoglutarate decarboxylase)
Organism: Escherichia albertii
8 reactions and 14 genes.

1. NADP+-dependent succinate-semialdehyde dehydrogenase;succinate semialdehyde dehydrogenase;succinate-semialdehyde dehydrogenase (NADP+), EC 1.2.1.79
   NADP+ + succinate semialdehyde + H2O => NADPH + 2 H+ + succinate  (system)
   Genes: WP_044707831.1

2. isocitrate lyase, EC 4.1.3.1
   D-threo-isocitrate <=> glyoxylate + succinate  (system)
   Genes: WP_000857849.1

3. malate synthase;malate synthase G;Malate synthase G GlcB;malate synthase A, EC 2.3.3.9
   acetyl-CoA + glyoxylate + H2O => CoA + (S)-malate + H+  (system)
   Genes: WP_044708085.1 or WP_113623010.1

4. fumarase;fumarate hydratase;fumarase C;fumarase A;fumarase B, EC 4.2.1.2
   (S)-malate <=> fumarate + H2O  (system)
   Genes: fumB or fumE or WP_001283915.1 or WP_044710211.1 or WP_059238130.1

5. malate dehydrogenase;malate dehydrogenase (NAD-linked);malate dehydrogenase (NAD), EC 1.1.1.37
   (S)-malate + NAD+ <=> NADH + oxaloacetate + H+  (system)
   Genes: mdh

6. citrate synthase, EC 2.3.3.16, 2.3.3.1
   acetyl-CoA + oxaloacetate + H2O => citrate + CoA + H+  (system)
   Genes: prpC or WP_059225620.1

7. citrate hydro-lyase;citrate dehydratase;citrate hydro-lyase (cis-aconitate-forming);aconitase;aconitate hydratase;Cytoplasmic aconitate hydratase
   citrate <=> cis-aconitate + H2O  (system)
   Genes: WP_044709122.1 or WP_059228681.1

8. D-threo-isocitrate hydro-lyase (cis-aconitate-forming);aconitate hydratase;aconitase
   cis-aconitate + H2O <=> D-threo-isocitrate  (system)
   Genes: WP_044709122.1 or WP_059228681.1